One subsystem of Generated by homology with MetaCyc database (JunGeng/Microbiota-D3), a genome-scale metabolic model of Coprococcus comes ATCC 27758: 3 reactions and 3 genes.

1. UDP-acetamido-4-amino-6-deoxygalactopyranose transferase;undecaprenyl-phosphate 2-acetamido-4-amino-2,4,6-trideoxy-alpha-D-galactose phosphotransferase
   UDP-2-acetamido-4-amino-2,4,6-trideoxy-alpha-D-galactose + di-trans,octa-cis-undecaprenyl phosphate => 2-acetamido-4-amino-2,4,6-trideoxy-alpha-D-galactosyl-diphospho-ditrans,octacis-undecaprenol + UMP  (system)
   Genes: NQ556_RS10875 [WP_008374631.1]
   Evidence: PMID 23458065

2. UDP-acetamido-4-amino-6-deoxygalactopyranose transaminase;UDP-2-acetamido-2,6-dideoxy-alpha-D-xylo-hex-4-ulose aminotransferase, EC 2.6.1.92
   2-oxoglutarate + UDP-2-acetamido-4-amino-2,4,6-trideoxy-alpha-D-galactose <=> UDP-2-acetamido-2,6-dideoxy-alpha-D-xylo-hex-4-ulose + L-glutamate  (system)
   Genes: NQ556_RS10880 [WP_044999337.1]
   Evidence: PMID 23458065

3. UDP-N-acetylglucosamine 4,6-dehydratase (configuration-retaining);UDP-N-acetylglucosamine C-6 dehydratase, EC 4.2.1.135
   UDP-N-acetyl-alpha-D-glucosamine => UDP-2-acetamido-2,6-dideoxy-alpha-D-xylo-hex-4-ulose + H2O  (system)
   Genes: WP_147574807.1
   Evidence: PMID 6286454, 16286454, 21506607
   Rhea 30824

Genes: NQ556_RS10875, NQ556_RS10880, WP_147574807.1

Subsystem: 2-acetamido-4-amino-2,4,6-trideoxy-alpha-D-galactosyl-diphospho-ditrans,octacis-undecaprenol biosynthesis